Valine, leucine and isoleucine biosynthesis - Corynebacterium sp. ATCC 6931
KEGG pathway coa00290
Organism: Corynebacterium sp. ATCC 6931 (Prokaryotes > Bacteria > Actinomycetota > Corynebacterium)
Derived from the reference map by orthology, which does not show that the pathway is active here.
Class: Metabolism > Amino acid metabolism

Valine/isoleucine biosynthesis, pyruvate => valine / 2-oxobutanoate => isoleucine (module M00019, complete in this genome)
1. Pyruvate => (S)-2-Acetolactate. (S)-2-Acetolactate + CO2 <=> 2 Pyruvate (R00226, EC 2.2.1.6). Catalysed by acetolactate synthase I/II/III large subunit: ilvB (DR71_1918), DR71_358; acetolactate synthase I/III small subunit: ilvN (DR71_1919).
2. (S)-2-Acetolactate <=> 3-Hydroxy-3-methyl-2-oxobutanoic acid (R05071, EC 1.1.1.86). Catalysed by ketol-acid reductoisomerase: ilvC (DR71_1920).
3. 3-Hydroxy-3-methyl-2-oxobutanoic acid <=> (R)-2,3-Dihydroxy-3-methylbutanoate. (R)-2,3-Dihydroxy-3-methylbutanoate + NADP+ <=> 3-Hydroxy-3-methyl-2-oxobutanoic acid + NADPH + H+ (R04440, EC 1.1.1.86). Catalysed by ketol-acid reductoisomerase: ilvC.
  Alternative to steps 2-3: (S)-2-Acetolactate => (R)-2,3-Dihydroxy-3-methylbutanoate. (R)-2,3-Dihydroxy-3-methylbutanoate + NADP+ <=> (S)-2-Acetolactate + NADPH + H+ (R04439, EC 1.1.1.86). Catalysed by ketol-acid reductoisomerase: ilvC.
4. (R)-2,3-Dihydroxy-3-methylbutanoate => 3-Methyl-2-oxobutanoic acid. (R)-2,3-Dihydroxy-3-methylbutanoate <=> 3-Methyl-2-oxobutanoic acid + H2O (R04441, EC 4.2.1.9). Catalysed by dihydroxy-acid dehydratase: ilvD (DR71_1915).
5. 3-Methyl-2-oxobutanoic acid => L-Valine. L-Valine + 2-Oxoglutarate <=> 3-Methyl-2-oxobutanoic acid + L-Glutamate (R01214, EC 2.6.1.42). Catalysed by branched-chain amino acid aminotransferase: ilvE (DR71_334).
6. New starting compound: 2-Oxobutanoate => (S)-2-Aceto-2-hydroxybutanoate. Pyruvate + 2-Oxobutanoate <=> (S)-2-Aceto-2-hydroxybutanoate + CO2 (R08648, EC 2.2.1.6). Catalysed by acetolactate synthase I/II/III large subunit: ilvB, DR71_358; acetolactate synthase I/III small subunit: ilvN.
7. (S)-2-Aceto-2-hydroxybutanoate <=> (R)-3-Hydroxy-3-methyl-2-oxopentanoate (R05069, EC 1.1.1.86). Catalysed by ketol-acid reductoisomerase: ilvC.
8. (R)-3-Hydroxy-3-methyl-2-oxopentanoate <=> (R)-2,3-Dihydroxy-3-methylpentanoate. (R)-2,3-Dihydroxy-3-methylpentanoate + NADP+ <=> (R)-3-Hydroxy-3-methyl-2-oxopentanoate + NADPH + H+ (R05068, EC 1.1.1.86). Catalysed by ketol-acid reductoisomerase: ilvC.
9. (R)-2,3-Dihydroxy-3-methylpentanoate => (S)-3-Methyl-2-oxopentanoic acid. (R)-2,3-Dihydroxy-3-methylpentanoate <=> (S)-3-Methyl-2-oxopentanoic acid + H2O (R05070, EC 4.2.1.9). Catalysed by dihydroxy-acid dehydratase: ilvD.
10. (S)-3-Methyl-2-oxopentanoic acid => L-Isoleucine. L-Isoleucine + 2-Oxoglutarate <=> (S)-3-Methyl-2-oxopentanoic acid + L-Glutamate (R02199, EC 2.6.1.42). Catalysed by branched-chain amino acid aminotransferase: ilvE.

Leucine biosynthesis, 2-oxoisovalerate => 2-oxoisocaproate (module M00432, complete in this genome)
1. 3-Methyl-2-oxobutanoic acid + Acetyl-CoA => alpha-Isopropylmalate. alpha-Isopropylmalate + CoA <=> Acetyl-CoA + 3-Methyl-2-oxobutanoic acid + H2O (R01213, EC 2.3.3.13). Catalysed by 2-isopropylmalate synthase: leuA (DR71_1236).
2. alpha-Isopropylmalate <=> (2R,3S)-3-Isopropylmalate. alpha-Isopropylmalate <=> 2-Isopropylmaleate + H2O (R03968, EC 4.2.1.33). Catalysed by 3-isopropylmalate/(R)-2-methylmalate dehydratase large subunit: leuC (DR71_1956); 3-isopropylmalate/(R)-2-methylmalate dehydratase small subunit: leuD (DR71_1957). Then: (2R,3S)-3-Isopropylmalate <=> 2-Isopropylmaleate + H2O (R04001, EC 4.2.1.33). Catalysed by 3-isopropylmalate/(R)-2-methylmalate dehydratase large subunit: leuC; 3-isopropylmalate/(R)-2-methylmalate dehydratase small subunit: leuD.
3. (2R,3S)-3-Isopropylmalate => 4-Methyl-2-oxopentanoate. (2R,3S)-3-Isopropylmalate + NAD+ <=> (2S)-2-Isopropyl-3-oxosuccinate + NADH + H+ (R04426, EC 1.1.1.85). Catalysed by 3-isopropylmalate dehydrogenase: DR71_1927. Then: 4-Methyl-2-oxopentanoate + CO2 <=> (2S)-2-Isopropyl-3-oxosuccinate (R01652). Non-enzymatic.

Isoleucine biosynthesis, pyruvate => 2-oxobutanoate (module M00535, partly present)
1. Pyruvate => (R)-2-Methylmalate. Reaction R07399. No gene is listed for this step.
2. (R)-2-Methylmalate => 2-Methylmaleate. (R)-2-Methylmalate <=> 2-Methylmaleate + H2O (R03896, EC 4.2.1.35). Catalysed by 3-isopropylmalate/(R)-2-methylmalate dehydratase large subunit: leuC; 3-isopropylmalate/(R)-2-methylmalate dehydratase small subunit: leuD.
3. 2-Methylmaleate => D-erythro-3-Methylmalate. 2-Methylmaleate + H2O <=> D-erythro-3-Methylmalate (R03898, EC 4.2.1.35). Catalysed by 3-isopropylmalate/(R)-2-methylmalate dehydratase large subunit: leuC; 3-isopropylmalate/(R)-2-methylmalate dehydratase small subunit: leuD.
4. D-erythro-3-Methylmalate => 2-Oxobutanoate. 2-Oxobutanoate + CO2 + NADH + H+ <=> D-erythro-3-Methylmalate + NAD+ (R00994, EC 1.1.1.85). Catalysed by 3-isopropylmalate dehydrogenase: DR71_1927.

Further reactions
  L-Threonine => 2-Oxobutanoate. L-Threonine <=> 2-Oxobutanoate + Ammonia (R00996, EC 4.3.1.19). Catalysed by threonine dehydratase: ilvA (DR71_268).
  3-Methyl-2-oxobutanoic acid <=> L-Valine. L-Valine + Pyruvate <=> 3-Methyl-2-oxobutanoic acid + L-Alanine (R01215, EC 2.6.1.66). Catalysed by alanine-synthesizing transaminase: DR71_904.
  L-Leucine <=> 4-Methyl-2-oxopentanoate. L-Leucine + 2-Oxoglutarate <=> 4-Methyl-2-oxopentanoate + L-Glutamate (R01090, EC 2.6.1.42). Catalysed by branched-chain amino acid aminotransferase: ilvE.

Modules complete in this genome
  Valine/isoleucine biosynthesis, pyruvate => valine / 2-oxobutanoate => isoleucine (M00019)
  Isoleucine biosynthesis, threonine => 2-oxobutanoate => isoleucine (M00570)
  Leucine biosynthesis, 2-oxoisovalerate => 2-oxoisocaproate (M00432)
